# Efferocytosis - Helicobacter pylori oki828
KEGG pathway hpyh04148
Organism: Helicobacter pylori oki828 (Prokaryotes > Bacteria > Campylobacterota > Helicobacter)
The steps and any description are KEGG's general ones. This genome's genes are matched to them by orthology.
Class: Cellular Processes > Transport and catabolism

Genes
  HPOKI828_07720: arginase [K01476; EC 3.5.3.1]
  HPOKI828_00195: ubiquinol cytochrome C oxidoreductase [K00411; EC 7.1.1.8]
